# Cardiolipin Biosynthesis CL(i-12:0/i-12:0/i-15:0/i-13:0) (SMP0051231, PW052139)

Organism: Homo sapiens
Category: Disease

## Description
Cardiolipin (CL) is an important component of the inner mitochondrial membrane where it constitutes about 20% of the total lipid composition. It is essential for the optimal function of numerous enzymes that are involved in mitochondrial energy metabolism. (Wikipedia) Cardiolipin biosynthesis occurs mainly in the mitochondria, but there also exists an alternative synthesis route for CDP-diacylglycerol that takes place in the endoplasmic reticulum. This second route may supplement this pathway. All membrane-localized enzymes are coloured dark green in the image. First, dihydroxyacetone phosphate (or glycerone phosphate) from glycolysis is used by the cytosolic enzyme glycerol-3-phosphate dehydrogenase [NAD(+)] to synthesize sn-glycerol 3-phosphate. Second, the mitochondrial outer membrane enzyme glycerol-3-phosphate acyltransferase esterifies an acyl-group to the sn-1 position of sn-glycerol 3-phosphate to form 1-acyl-sn-glycerol 3-phosphate (lysophosphatidic acid or LPA). Third, the enzyme 1-acyl-sn-glycerol-3-phosphate acyltransferase converts LPA into phosphatidic acid (PA or 1,2-diacyl-sn-glycerol 3-phosphate) by esterifying an acyl-group to the sn-2 position of the glycerol backbone. PA is then transferred to the inner mitochondrial membrane to continue cardiolipin synthesis. Fourth, magnesium-dependent phosphatidate cytidylyltransferase catalyzes the conversion of PA into CDP-diacylglycerol. Fifth, CDP-diacylglycerol--glycerol-3-phosphate 3-phosphatidyltransferase synthesizes phosphatidylglycerophosphate (PGP). Sixth, phosphatidylglycerophosphatase and protein-tyrosine phosphatase dephosphorylates PGP to form phosphatidylglycerol (PG). Last, cardiolipin synthase catalyzes the synthesis of cardiolipin by transferring a phosphatidyl group from a second CDP-diacylglycerol to PG. It requires a divalent metal cation cofactor. Newly synthesized cardiolipins undergo remodeling, a process carried out by the enzyme tafazzin. A mutated tafazzin gene disrupts this post-synthetic remodeling and causes Barth syndrome (BTHS), an X-linked human disease (PMID: 16973164). BTHS patients seem to lack acyl specificity and consequently, many potential cardiolipin species can exist (PMID: 16226238).

## Reactions
1. NADH + Dihydroxyacetone phosphate + Hydrogen Ion => NAD + Glycerol 3-phosphate; catalysed by Glycerol-3-phosphate dehydrogenase [NAD(+)], cytoplasmic (GPD1)
2. Isododecanoyl-CoA + Glycerol 3-phosphate => Coenzyme A + LPA(i-12:0/0:0); catalysed by Glycerol-3-phosphate acyltransferase 1, mitochondrial (GPAM)
3. LPA(i-12:0/0:0) + Isododecanoyl-CoA => Coenzyme A + PA(i-12:0/i-12:0); catalysed by 1-acyl-sn-glycerol-3-phosphate acyltransferase epsilon (AGPAT5)
4. PA(i-12:0/i-12:0) + Cytidine triphosphate => Pyrophosphate + CDP-DG(i-12:0/i-12:0); catalysed by Phosphatidate cytidylyltransferase 2 (CDS2); EC 2.7.7.41
5. CDP-DG(i-12:0/i-12:0) + Glycerol 3-phosphate => Cytidine monophosphate + PGP(i-12:0/i-12:0); catalysed by CDP-diacylglycerol--glycerol-3-phosphate 3-phosphatidyltransferase, mitochondrial (PGS1); EC 2.7.8.5
6. Water + PGP(i-12:0/i-12:0) => PG(i-12:0/i-12:0) + Phosphate; catalysed by Phosphatidylglycerophosphatase and protein-tyrosine phosphatase 1 (PTPMT1)
7. PG(i-12:0/i-12:0) + CDP-DG(i-15:0/i-13:0) => Cytidine monophosphate + CL(i-12:0/i-12:0/i-15:0/i-13:0); catalysed by Cardiolipin synthase (CRLS1)

## Linked pathways
Glycolysis via Dihydroxyacetone phosphate

## Proteins
Phosphatidate cytidylyltransferase 2 (CDS2, O95674); Cardiolipin synthase (CRLS1, Q9UJA2); CDP-diacylglycerol--glycerol-3-phosphate 3-phosphatidyltransferase, mitochondrial (PGS1, Q32NB8); Glycerol-3-phosphate acyltransferase 1, mitochondrial (GPAM, Q9HCL2); Glycerol-3-phosphate dehydrogenase [NAD(+)], cytoplasmic (GPD1, P21695); Phosphatidylglycerophosphatase and protein-tyrosine phosphatase 1 (PTPMT1, Q8WUK0); 1-acyl-sn-glycerol-3-phosphate acyltransferase epsilon (AGPAT5, Q9NUQ2)

## Metabolites
CDP-DG(i-12:0/i-12:0); CDP-DG(i-15:0/i-13:0); CL(i-12:0/i-12:0/i-15:0/i-13:0); Coenzyme A; Cytidine monophosphate; Cytidine triphosphate; Dihydroxyacetone phosphate; Glycerol 3-phosphate; Hydrogen Ion; Isododecanoyl-CoA; LPA(i-12:0/0:0); NAD; NADH; PA(i-12:0/i-12:0); PG(i-12:0/i-12:0); PGP(i-12:0/i-12:0); Phosphate; Pyrophosphate; Water

## References
PMID 16678169, PMID 21173190, PMID 22409430, PMID 18238778, PMID 16460752, PMID 24549054, PMID 7772607, PMID 14702039, PMID 17974005